# Sulfur cycle - Corynebacterium glutamicum R
KEGG pathway cgt01320
Organism: Corynebacterium glutamicum R (Prokaryotes > Bacteria > Actinomycetota > Corynebacterium)
Projected from a reference pathway through KEGG orthologs, so not all of it need apply to this organism.
Class: Pathway map

[Assimilatory sulfate reduction, sulfate => H2S (module M00176, partly present)]
Step 1: Sulfate => Adenylyl sulfate. ATP + Sulfate <=> Diphosphate + Adenylyl sulfate (R00529, EC 2.7.7.4). Catalysed by sulfate adenylyltransferase subunit 1: cgR_2700; sulfate adenylyltransferase subunit 2: cgR_2701.
Step 2: Adenylyl sulfate => 3'-Phosphoadenylyl sulfate. Reaction R00509. No gene is listed for this step.
Step 3: 3'-Phosphoadenylyl sulfate => Sulfite. Thioredoxin + 3'-Phosphoadenylyl sulfate <=> Thioredoxin disulfide + Sulfite + Adenosine 3',5'-bisphosphate (R02021, EC 1.8.4.8). Catalysed by phosphoadenosine phosphosulfate reductase: cgR_2702.
Step 4: Sulfite => Hydrogen sulfide. Hydrogen sulfide + 6 Oxidized ferredoxin + 3 H2O <=> Sulfite + 6 Reduced ferredoxin + 6 H+ (R00859, EC 1.8.7.1). Catalysed by sulfite reductase (ferredoxin): cgR_2703.

[Further reactions]
- Hydrogen sulfide => L-Cysteine. O-Acetyl-L-serine + Hydrogen sulfide <=> L-Cysteine + Acetate (R00897, EC 2.5.1.47). Catalysed by cysteine synthase: cgR_2465.

[Modules complete in this genome]
- Cysteine biosynthesis, serine => cysteine (M00021)
